Selenocompound metabolism in Streptococcus mitis
Subsystem of 28037.212 (emmamglass/ProbioticsAndWomensHealth), a genome-scale metabolic model of Streptococcus mitis. It holds 6 reactions and 15 genes.
The model file names no subsystems; reactions are grouped by the subsystem or pathway that their identifiers have in BiGG, VMH, KEGG or MetaCyc, so a group may be only a fragment of its pathway.
Identifiers like cfm:BJL90_12025 are KEGG genes, often of other species, which seem to stand in for this genome's matching genes.

reaction | equation | compartment | EC | gene rule | PMID
rxn23129_c: ATP:selenate adenylyltransferase | Selenate + ATP <=> PPi + Adenylylselenate | cytosol | 2.7.7.4 | cfm:BJL90_12025 or anc:GBB76_10480 or fer:FNB15_04195 or bob:GN304_01215 or gur:Gura_3828 or bvl:BF3285c1_0489 | -
rxn32752_c: Hydrogen selenide:NADP+ oxidoreductase | Selenite + 3 NADPH + 4 H+ <=> Selenide + 3 H2O + 3 NADP | cytosol | 1.8.1.-, 1.8.1.9 | spn:SP_1458 or pasa:BAOM_2122 or msal:DSM43276_02439 or pdq:CL55_00015450 or sphe:GFH32_17950 | -
rxn16213_c: methaneselenol:NADP+ oxidoreductase | Methylselenic acid + 2 NADPH + 3 H+ <=> Methaneselenol + 2 H2O + 2 NADP | cytosol | 1.8.1.9 | spn:SP_1458 or pasa:BAOM_2122 or msal:DSM43276_02439 or pdq:CL55_00015450 or sphe:GFH32_17950 | -
rxn31264_c: O-phosphorylhomoserine phosphate-lyase (adding selenocysteine) | Selenocysteine + O-Phosphorylhomoserine <=> Phosphate + Selenocystathionine | cytosol | 2.5.1.48 | spd:SPD_1353 | -
rxn03379_c: Selenocystathionine L-homocysteine-lyase (deaminating) | Selenocystathionine + H2O <=> NH3 + Pyruvate + Selenohomocysteine | cytosol | 4.4.1.8 | smb:smi_1507 | -
rxn16206_c: 5-methyltetrahydropteroyltri-L-glutamate:L-selenohomocysteine Se-methyltransferase | Selenohomocysteine + 5-Methyltetrahydropteroyltri-L-glutamate <=> Selenomethionine + Tetrahydropteroyltri-L-glutamate | cytosol | 2.1.1.13, 2.1.1.14 | sgw:D7D53_01155 or daa:AKL17_2636 | -